AGORA2 Enterococcus faecalis ERV25: Glycolysis/gluconeogenesis
Organism: Enterococcus faecalis ERV25
35 reactions and 64 genes.

1. 6-phospho-beta-glucosidase, EC 3.2.1.86
   H2O + Salicin 6-phosphate -> 2-(Hydroxymethyl)phenol + D-Glucose 6-phosphate  (cytosol)
   Genes: WP_002355183.1 or WP_002357694.1 or HMPREF1331_RS09655 or HMPREF1331_RS17760 or WP_002383420.1 or HMPREF1331_RS07830 or HMPREF1331_RS12715 or HMPREF1331_RS09745 or WP_002416544.1 or HMPREF1331_RS11140 or WP_002377891.1 or HMPREF1331_RS09750 or WP_002383910.1 or HMPREF1331_RS07250
   MetaNetX MNXR68225

2. alpha-D-Glucose 6-phosphate ketol-isomerase, EC 5.3.1.9
   D-Glucose 6-phosphate <-> beta-D-glucose 6-phosphate  (cytosol)
   Genes: WP_002357685.1 or HMPREF1331_RS07805
   MetaNetX MNXR69084

3. beta-D-Glucose 6-phosphate ketol-isomerase, EC 5.3.1.9
   beta-D-glucose 6-phosphate <-> D-Fructose 6-phosphate  (cytosol)
   Genes: HMPREF1331_RS07805 or WP_002357685.1
   MetaNetX MNXR82946

4. Phosphofructokinase, EC 2.7.1.11
   ATP + D-Fructose 6-phosphate -> ADP + D-Fructose 1,6-bisphosphate + H+  (cytosol)
   Genes: 1134788.3.2788_22.peg
   MetaNetX MNXR102507

5. Fructose-Bisphosphate Aldolase, EC 4.1.2.13
   D-Fructose 1,6-bisphosphate <-> Dihydroxyacetone phosphate + Glyceraldehyde 3-phosphate  (cytosol)
   Genes: 1134788.3.1365_5.peg
   Rhea 14732; KEGG R01068; MetaNetX MNXR99459

6. Triose-Phosphate Isomerase, EC 5.3.1.1
   Dihydroxyacetone phosphate <-> Glyceraldehyde 3-phosphate  (cytosol)
   Genes: 1134788.3.2280_45.peg
   KEGG R01015; MetaNetX MNXR104918

7. Glyceraldehyde-3-Phosphate Dehydrogenase, EC 1.2.1.12, 1.2.1.59
   Glyceraldehyde 3-phosphate + NAD+ + phosphate <-> 3-Phospho-D-glyceroyl phosphate + H+ + NADH  (cytosol)
   Rhea 10303; KEGG R01061; MetaNetX MNXR100040

8. Diphosphoglyceromutase, EC 5.4.2.4
   3-Phospho-D-glyceroyl phosphate <-> 2,3-bisphosphonato-D-glycerate(5-) + H+  (cytosol)
   Genes: HMPREF1331_RS08500
   MetaNetX MNXR97765

9. Phosphoglycerate Kinase, EC 2.7.2.3
   3-Phospho-D-glycerate + ATP <-> 3-Phospho-D-glyceroyl phosphate + ADP  (cytosol)
   Genes: 1134788.3.2279_30.peg
   Rhea 14804; KEGG R01512; MetaNetX MNXR102538

10. Fructose-Bisphosphatase, EC 3.1.3.11
   D-Fructose 1,6-bisphosphate + H2O -> D-Fructose 6-phosphate + phosphate  (cytosol)
   Genes: 1134788.3.784_9.peg
   MetaNetX MNXR99465

11. Glucose-6-Phosphate Isomerase, EC 5.3.1.9
   D-Glucose 6-phosphate <-> D-Fructose 6-phosphate  (cytosol)
   Genes: 1134788.3.798_27.peg
   MetaNetX MNXR102535

12. phosphoglucomutase, EC 5.4.2.2
   beta D-Glucose 1-phosphate <-> beta-D-glucose 6-phosphate  (cytosol)
   Genes: (WP_002383215.1 or HMPREF1331_RS09125 or WP_002355844.1 or HMPREF1331_RS17705) or (WP_002383215.1 or HMPREF1331_RS09125 or WP_002355844.1 or HMPREF1331_RS17705)
   MetaNetX MNXR6562

13. Phosphoglucomutase, EC 5.4.2.2, 5.4.2.5, 5.4.2.8
   D-Glucose 1-phosphate <-> D-Glucose 6-phosphate  (cytosol)
   Genes: WP_002382967.1 or (WP_002383215.1 or WP_002355844.1 or HMPREF1331_RS17705 or HMPREF1331_RS09125)
   KEGG R08639; MetaNetX MNXR102548

14. Salicin 6 phosphate glucohydrolase, EC 3.2.1.86
   H2O + Salicin 6-phosphate -> 2-(Hydroxymethyl)phenol + beta-D-glucose 6-phosphate  (cytosol)
   Genes: (WP_002377891.1 or HMPREF1331_RS09750 or HMPREF1331_RS11140 or WP_002416544.1 or HMPREF1331_RS09745 or HMPREF1331_RS12715 or HMPREF1331_RS07830 or WP_002383420.1 or HMPREF1331_RS17760 or WP_002357694.1 or HMPREF1331_RS09655 or WP_002355183.1 or HMPREF1331_RS07250 or WP_002383910.1) or (WP_002383420.1 or HMPREF1331_RS17760 or WP_002357694.1 or HMPREF1331_RS09655 or WP_002355183.1 or HMPREF1331_RS11140 or WP_002377891.1 or HMPREF1331_RS09750 or WP_002416544.1 or HMPREF1331_RS09745 or HMPREF1331_RS12715 or HMPREF1331_RS07830 or HMPREF1331_RS07250 or WP_002383910.1)
   MetaNetX MNXR54928

15. Arbutin 6-phosphate glucohydrolase, EC 3.2.1.86
   Arbutin 6-phosphate + H2O -> D-Glucose 6-phosphate + Hydroquinone  (cytosol)
   Genes: HMPREF1331_RS09745 or HMPREF1331_RS12715 or HMPREF1331_RS07830 or HMPREF1331_RS11140 or WP_002377891.1 or HMPREF1331_RS09750 or WP_002416544.1 or WP_002355183.1 or WP_002383420.1 or HMPREF1331_RS17760 or WP_002357694.1 or HMPREF1331_RS09655 or WP_002383910.1 or HMPREF1331_RS07250
   MetaNetX MNXR80352

16. Arbutin 6-phosphate glucohydrolase, EC 3.2.1.86
   Arbutin 6-phosphate + H2O -> beta-D-glucose 6-phosphate + Hydroquinone  (cytosol)
   Genes: (HMPREF1331_RS07830 or HMPREF1331_RS09745 or HMPREF1331_RS12715 or WP_002416544.1 or WP_002377891.1 or HMPREF1331_RS11140 or HMPREF1331_RS09750 or WP_002355183.1 or HMPREF1331_RS09655 or WP_002357694.1 or HMPREF1331_RS17760 or WP_002383420.1 or WP_002383910.1 or HMPREF1331_RS07250) or (WP_002416544.1 or HMPREF1331_RS09750 or WP_002377891.1 or HMPREF1331_RS11140 or HMPREF1331_RS07830 or HMPREF1331_RS12715 or HMPREF1331_RS09745 or WP_002357694.1 or HMPREF1331_RS09655 or WP_002383420.1 or HMPREF1331_RS17760 or WP_002355183.1 or HMPREF1331_RS07250 or WP_002383910.1)
   MetaNetX MNXR79708

17. alpha-D-Hexose 1-phosphate 1,6-phosphomutase
   alpha-D-Hexose 1-phosphate <-> alpha-D-Hexose 6-phosphate  (cytosol)
   Genes: WP_002383215.1 or WP_002355844.1 or HMPREF1331_RS09125 or HMPREF1331_RS17705

18. alcohol dehydrogenase (ethanol), EC 1.1.1.1, 1.1.1.71
   Ethanol + NAD+ <-> Acetaldehyde + H+ + NADH  (cytosol)
   Genes: (HMPREF1331_RS06220 or WP_002382342.1 or HMPREF1331_RS07115 or WP_002359028.1 or HMPREF1331_RS04035) or (WP_002382342.1 or HMPREF1331_RS06220 or HMPREF1331_RS04035 or HMPREF1331_RS07115 or WP_002359028.1)
   Rhea 25293; KEGG R00754; MetaNetX MNXR95725

19. Aldehyde Dehydrogenase (Acetaldehyde, NAD), EC 1.2.1.3, 1.2.1.5
   Acetaldehyde + H2O + NAD+ -> Acetate + 2 H+ + NADH  (cytosol)
   Genes: WP_002357511.1 or WP_002383875.1
   Rhea 25297; KEGG R00710; MetaNetX MNXR95749

20. Acetyl Coenzyme A Synthetase, EC 6.2.1.1
   Acetate + ATP + CoA -> Acetyl-CoA + AMP + Diphosphate  (cytosol)
   Rhea 23179; KEGG R00235; MetaNetX MNXR95413

21. pyruvate dehydrogenase (dihydrolipoamide) reversible, EC 2.3.1.12
   S-Acetyldihydrolipoamide + CoA <-> Acetyl-CoA + dihydrolipoamide  (cytosol)
   Genes: HMPREF1331_RS11705
   MetaNetX MNXR55828

22. pyruvate dehydrogenase (dihydrolipoamide dehydrogenase), EC 1.8.1.4
   dihydrolipoamide + NAD+ -> H+ + lipoamide + NADH  (cytosol)
   Genes: HMPREF1331_RS06995 or HMPREF1331_RS11710
   MetaNetX MNXR55548

23. 6-phospho-beta-glucosidase, EC 3.2.1.86
   6-Phospho-beta-D-glucosyl-(1,4)-D-glucose + H2O -> D-Glucose 6-phosphate + D-glucose  (cytosol)
   Genes: (WP_002355183.1 or WP_002357694.1 or HMPREF1331_RS09655 or WP_002383420.1 or HMPREF1331_RS17760 or HMPREF1331_RS07830 or HMPREF1331_RS09745 or HMPREF1331_RS12715 or WP_002416544.1 or WP_002377891.1 or HMPREF1331_RS11140 or HMPREF1331_RS09750 or WP_002383910.1 or HMPREF1331_RS07250) or (WP_002355183.1 or HMPREF1331_RS17760 or WP_002383420.1 or WP_002357694.1 or HMPREF1331_RS09655 or HMPREF1331_RS12715 or HMPREF1331_RS09745 or HMPREF1331_RS07830 or HMPREF1331_RS09750 or WP_002377891.1 or HMPREF1331_RS11140 or WP_002416544.1 or WP_002383910.1 or HMPREF1331_RS07250)
   MetaNetX MNXR93692

24. aldose 1-epimerase (glucose), reversible, EC 5.1.3.3
   beta D-glucose <-> D-glucose  (cytosol)
   Genes: HMPREF1331_RS16085 or WP_002382347.1 or HMPREF1331_RS09120
   MetaNetX MNXR93728

25. Hexokinase (D-Glucose:ATP), EC 2.7.1.1, 2.7.1.2
   ATP + D-glucose -> ADP + D-Glucose 6-phosphate + H+  (cytosol)
   Genes: WP_002382477.1 or HMPREF1331_RS14085
   Rhea 17828; KEGG R00299; MetaNetX MNXR100612

26. Enolase, EC 4.2.1.11
   D-Glycerate 2-phosphate <-> H2O + Phosphoenolpyruvate  (cytosol)
   Genes: 1134788.3.2281_3.peg
   Rhea 10167; KEGG R00658; MetaNetX MNXR97932

27. Pyruvate Kinase, EC 2.7.1.40
   ADP + H+ + Phosphoenolpyruvate -> ATP + Pyruvate  (cytosol)
   Genes: 1134788.3.2789_36.peg
   Rhea 18160; KEGG R00200; MetaNetX MNXR103371

28. L-Lactate Dehydrogenase, EC 1.1.1.27
   L-lactate + NAD+ <-> H+ + NADH + Pyruvate  (cytosol)
   Genes: (WP_002356251.1 or HMPREF1331_RS04840 or HMPREF1331_RS16655 or WP_002355458.1) or (HMPREF1331_RS04840 or WP_002356251.1 or WP_002355458.1 or HMPREF1331_RS16655)
   Rhea 23447; KEGG R00703; MetaNetX MNXR101040

29. Pyruvate,phosphate dikinase., EC 2.7.9.1
   ATP + phosphate + Pyruvate -> AMP + H+ + Phosphoenolpyruvate + Diphosphate  (cytosol)
   Genes: WP_002383423.1 or HMPREF1331_RS09475
   MetaNetX MNXR4389

30. fructose-1-phosphate kinase, EC 2.7.1.56
   ATP + D-Fructose 1-phosphate -> ADP + D-Fructose 1,6-bisphosphate + H+  (cytosol)
   Genes: ((WP_002382994.1 or WP_002375928.1 or HMPREF1331_RS14525 or HMPREF1331_RS14405) and (HMPREF1331_RS14405 or WP_002369259.1 or HMPREF1331_RS06310)) or (HMPREF1331_RS16080 or WP_002382071.1)
   MetaNetX MNXR2301

31. ATPD-glucose 6-phosphotransferase, EC 2.7.1.1
   ATP + beta D-glucose -> ADP + beta-D-glucose 6-phosphate + H+  (cytosol)
   Genes: HMPREF1331_RS14085 or WP_002382477.1
   MetaNetX MNXR5673

32. 3-Phospho-D-erythronate hydro-lyase
   3-Phospho-D-erythronate <-> H2O + Phosphoenol-4-deoxy-3-tetrulosonate  (cytosol)
   Genes: HMPREF1331_RS18890 or WP_002383700.1

33. Phosphofructokinase, EC 2.7.1.11
   ATP + D-Tagatose 6-phosphate -> ADP + H+ + D-Tagatose 1,6-biphosphate  (cytosol)
   Genes: ((HMPREF1331_RS14405 or WP_002369259.1 or HMPREF1331_RS06310) and (HMPREF1331_RS14405 or WP_002382994.1 or HMPREF1331_RS14525 or WP_002375928.1)) or HMPREF1331_RS18115 or HMPREF1331_RS14630 or (WP_002382071.1 or HMPREF1331_RS16080)
   MetaNetX MNXR4173

34. Phosphoglycerate Mutase, EC 5.4.2.1, 5.4.2.11, 5.4.2.12
   D-Glycerate 2-phosphate <-> 3-Phospho-D-glycerate  (cytosol)
   Genes: 1134788.3.2434_33.peg
   Rhea 15904; KEGG R01518; MetaNetX MNXR102547

35. D-Glyceraldehyde:NAD+ Oxidoreductase Ec:1.2.1.3
   D-Glyceraldehyde + H2O + NAD+ <-> D-glycerate + 2 H+ + NADH  (cytosol)
   Genes: WP_002357511.1 or WP_002383875.1
   MetaNetX MNXR2740

Genes: WP_002355183.1, WP_002357694.1, HMPREF1331_RS09655, HMPREF1331_RS17760, WP_002383420.1, HMPREF1331_RS07830, HMPREF1331_RS12715, HMPREF1331_RS09745, WP_002416544.1, HMPREF1331_RS11140, WP_002377891.1, HMPREF1331_RS09750, WP_002383910.1, HMPREF1331_RS07250, WP_002383215.1, WP_002355844.1, HMPREF1331_RS09125, HMPREF1331_RS17705, HMPREF1331_RS06220, WP_002382342.1, HMPREF1331_RS07115, WP_002359028.1, HMPREF1331_RS04035, WP_002357511.1, WP_002383875.1, HMPREF1331_RS08500, 1134788.3.2281_3.peg, 1134788.3.1365_5.peg, 1134788.3.784_9.peg, WP_002382994.1, WP_002375928.1, HMPREF1331_RS14525, HMPREF1331_RS14405, WP_002369259.1, HMPREF1331_RS06310, HMPREF1331_RS16080, WP_002382071.1, WP_002357685.1, HMPREF1331_RS07805, HMPREF1331_RS16085, WP_002382347.1, HMPREF1331_RS09120, WP_002382477.1, HMPREF1331_RS14085, WP_002356251.1, HMPREF1331_RS04840, HMPREF1331_RS16655, WP_002355458.1, HMPREF1331_RS11705, HMPREF1331_RS06995, HMPREF1331_RS11710, HMPREF1331_RS18890, WP_002383700.1, 1134788.3.2788_22.peg, HMPREF1331_RS18115, HMPREF1331_RS14630, 1134788.3.798_27.peg, 1134788.3.2279_30.peg, 1134788.3.2434_33.peg, WP_002382967.1, WP_002383423.1, HMPREF1331_RS09475, 1134788.3.2789_36.peg, 1134788.3.2280_45.peg